DDT degradation in Shewanella frigidimarina (strain NCIMB 400)
Subsystem of Path2Models BMID000000140549, a genome-scale metabolic model of Shewanella frigidimarina (strain NCIMB 400). It holds 2 reactions and 1 gene.
The model assigns no subsystems; reactions are grouped by the KEGG pathway of their KEGG reaction, so a group may be only a fragment of its pathway. Arrows are two-way because the pipeline did not curate directions.

1. R05395, EC 1.3.1.-
   H(+) + NADH(2-) + 2,3-dihydroxy-DDT ⇌ (1S,2S)-DDT-2,3-dihydrodiol + NAD(+)  (intracellular)
   Genes: SFRI_RS00395
   KEGG R05395

2. R05396, EC 1.3.1.-
   H(+) + 2,3-dihydroxy-DDT + NADPH ⇌ (1S,2S)-DDT-2,3-dihydrodiol + NADP(+)  (intracellular)
   Genes: SFRI_RS00395
   KEGG R05396